One subsystem of EMBL GEMs Mobiluncus curtisii ATCC 43063, a genome-scale metabolic model of Mobiluncus curtisii ATCC 43063: 15 reactions and 11 genes.
The model file names no subsystems; reactions are grouped by the subsystem or pathway that their identifiers have in BiGG, VMH, KEGG or MetaCyc, so a group may be only a fragment of its pathway.

1. Acetolactate synthase, EC 2.2.1.6
   H+ + 2 Pyruvate -> (S)-2-Acetolactate + CO2  (cytosol)
   Genes: ilvN [WP_004007013_1] and HMPREF0573_RS07225 [WP_013189412_1]

2. Ketol-acid reductoisomerase (2,3-dihydroxy-3-methylbutanoate), EC 1.1.1.86
   (R)-2,3-Dihydroxy-3-methylbutanoate + NADP+ <-> (S)-2-Acetolactate + H+ + NADPH  (cytosol)
   Genes: ilvC [WP_004007012_1]

3. Dihydroxy-acid dehydratase (2,3-dihydroxy-3-methylbutanoate), EC 4.2.1.9
   (R)-2,3-Dihydroxy-3-methylbutanoate -> 3-Methyl-2-oxobutanoate + H2O  (cytosol)
   Genes: ilvD [WP_013189188_1]

4. 2-isopropylmalate synthase, EC 2.3.3.13
   3-Methyl-2-oxobutanoate + Acetyl-CoA + H2O -> 3-Carboxy-3-hydroxy-4-methylpentanoate + CoA + H+  (cytosol)
   Genes: cimA [WP_004007005_1] or leuA [WP_041798026_1]

5. 2-isopropylmalate hydratase, EC 4.2.1.33
   2-Isopropylmaleate + H2O <-> 3-Carboxy-3-hydroxy-4-methylpentanoate  (cytosol)
   Genes: leuD [WP_004009136_1] and leuC [WP_013189197_1]

6. Valine transaminase, EC 2.6.1.6
   2-Oxoglutarate + L-Valine <-> 3-Methyl-2-oxobutanoate + L-Glutamate  (cytosol)
   Genes: HMPREF0573_RS07250 [WP_013189414_1]

7. Isoleucine transaminase, EC 2.6.1.42
   2-Oxoglutarate + L-Isoleucine <-> (S)-3-Methyl-2-oxopentanoate + L-Glutamate  (cytosol)
   Genes: HMPREF0573_RS07250 [WP_013189414_1]

8. Leucine transaminase, EC 2.6.1.67
   2-Oxoglutarate + L-Leucine <-> 4-Methyl-2-oxopentanoate + L-Glutamate  (cytosol)
   Genes: HMPREF0573_RS07250 [WP_013189414_1]

9. 3-isopropylmalate dehydrogenase, EC 1.1.1.85
   3-Carboxy-2-hydroxy-4-methylpentanoate + NAD+ -> 3-Carboxy-4-methyl-2-oxopentanoate + H+ + NADH  (cytosol)
   Genes: HMPREF0573_RS07245 [WP_013189413_1]

10. 2-Oxo-4-methyl-3-carboxypentanoate decarboxylation, EC 1.1.1.85
   3-Carboxy-4-methyl-2-oxopentanoate + H+ -> 4-Methyl-2-oxopentanoate + CO2  (cytosol)
   Genes: none (spontaneous)

11. 3-isopropylmalate dehydratase, EC 4.2.1.33
   3-Carboxy-2-hydroxy-4-methylpentanoate <-> 2-Isopropylmaleate + H2O  (cytosol)
   Genes: leuD [WP_004009136_1] and leuC [WP_013189197_1]

12. L-threonine deaminase, EC 4.3.1.19
   L-Threonine -> 2-Oxobutanoate + Ammonium  (cytosol)
   Genes: HMPREF0573_RS08555 [WP_013189576_1]

13. 2-aceto-2-hydroxybutanoate synthase, EC 2.2.1.6
   2-Oxobutanoate + H+ + Pyruvate -> (S)-2-Aceto-2-hydroxybutanoate + CO2  (cytosol)

14. Ketol-acid reductoisomerase (2-Acetolactate), EC 1.1.1.86
   (S)-2-Aceto-2-hydroxybutanoate + H+ + NADPH <-> (R)-2,3-Dihydroxy-3-methylpentanoate + NADP+  (cytosol)
   Genes: ilvC [WP_004007012_1]

15. Dihydroxy-acid dehydratase (2,3-dihydroxy-3-methylpentanoate), EC 4.2.1.9
   (R)-2,3-Dihydroxy-3-methylpentanoate -> (S)-3-Methyl-2-oxopentanoate + H2O  (cytosol)
   Genes: ilvD [WP_013189188_1]

Genes: ilvN, HMPREF0573_RS07225, ilvD, HMPREF0573_RS07250, HMPREF0573_RS07245, leuD, leuC, cimA, leuA, ilvC, HMPREF0573_RS08555

Subsystem: Valine, leucine, and isoleucine metabolism